Glycerophospholipid metabolism in Staphylococcus aureus subsp. aureus M013
Subsystem of Path2Models BMID000000141873, a genome-scale metabolic model of Staphylococcus aureus subsp. aureus M013. It holds 18 reactions and 17 genes.
The model assigns no subsystems; reactions are grouped by the KEGG pathway of their KEGG reaction, so a group may be only a fragment of its pathway. Arrows are two-way because the pipeline did not curate directions.

1. sn-Glycero-3-phosphoethanolamine glycerophosphohydrolase (MNXR2803_i), EC 3.1.4.2, 3.1.4.46
   H2O + sn-glycero-3-phosphoethanolamine zwitterion <=> H(+) + ethanolamine + sn-glycerol 3-phosphate(2-)  (intracellular)
   Genes: M013TW_0043 or M013TW_0207 or M013TW_0878 or M013TW_1052 or M013TW_1733

2. acyl-CoA:sn-glycerol-3-phosphate 1-O-acyltransferase (MNXR6027_i), EC 2.3.1.15
   CoA + 1-acyl-sn-glycerol 3-phosphate <=> acyl-CoA + sn-glycerol 3-phosphate(2-)  (intracellular)
   Genes: M013TW_1167 or M013TW_1300

3. acyl-CoA:1-acyl-sn-glycerol-3-phosphate 2-O-acyltransferase (MNXR7806_i), EC 2.3.1.51
   a 1,2-diacylglycerol-3-phosphate + CoA <=> 1-acyl-sn-glycerol 3-phosphate + acyl-CoA  (intracellular)
   Genes: M013TW_1741

4. Phosphatidylglycerol cholinephosphohydrolase (MNXR59313_i), EC 3.1.4.3
   H2O + sn-glycerol 3-phosphate(2-) <=> H(+) + 1,2-diacyl-sn-glycerol + sn-glycerol 3-phosphate(2-)  (intracellular)
   Genes: M013TW_1975

5. ATP:1,2-diacylglycerol 3-phosphotransferase (MNXR1417_i), EC 2.7.1.107
   H(+) + a 1,2-diacylglycerol-3-phosphate + ADP <=> ATP + 1,2-diacyl-sn-glycerol  (intracellular)
   Genes: M013TW_1584

6. Phosphatidylcholine cholinephosphohydrolase (MNXR26277_i), EC 3.1.4.3
   H(+) + choline phosphate + 1,2-diacyl-sn-glycerol <=> a 1,2-diacyl-sn-glycero-3-phosphocholine + H2O  (intracellular)
   Genes: M013TW_1975

7. Phosphatidylethanolamine ethanolaminephosphohydrolase (MNXR56065_i), EC 3.1.4.3
   H2O + sn-glycero-3-phosphoethanolamine zwitterion <=> phosphoethanolamine + 1,2-diacyl-sn-glycerol  (intracellular)
   Genes: M013TW_1975

8. 1,2-diacyl-sn-glycerol 3-phosphate phosphohydrolase (MNXR4097_i), EC 3.1.3.4, 3.1.3.81
   1,2-diacyl-sn-glycerol + phosphate <=> a 1,2-diacylglycerol-3-phosphate + H2O  (intracellular)
   Genes: M013TW_1584

9. CTP:phosphatidate cytidyltransferase (MNXR5890_i), EC 2.7.7.41
   H(+) + diphosphate(3-) + a CDP-diacylglycerol <=> H(+) + a 1,2-diacylglycerol-3-phosphate + CTP(3-)  (intracellular)
   Genes: M013TW_1201

10. CTP:1,2-diacyl-sn-glycerol 3-phosphotransferase (MNXR61271_i), EC 2.7.1.174
   H(+) + a 1,2-diacylglycerol-3-phosphate + CDP <=> 1,2-diacyl-sn-glycerol + CTP(3-)  (intracellular)
   Genes: M013TW_1584

11. CTP:sn-glycerol-3-phosphate cytidylyltransferase (MNXR2434_i), EC 2.7.7.39
   H(+) + diphosphate(3-) + CDP-glycerol(2-) <=> H(+) + CTP(3-) + sn-glycerol 3-phosphate(2-)  (intracellular)
   Genes: M013TW_0629

12. sn-Glycerol-3-phosphate:NAD+ 2-oxidoreductase (MNXR2438_i), EC 1.1.1.261, 1.1.1.8, 1.1.1.94
   H(+) + NADH(2-) + glycerone phosphate <=> sn-glycerol 3-phosphate(2-) + NAD(+)  (intracellular)
   Genes: M013TW_1421

13. sn-Glycerol-3-phosphate:NADP+ 2-oxidoreductase (MNXR2439_i), EC 1.1.1.261, 1.1.1.94
   H(+) + NADPH + glycerone phosphate <=> NADP(+) + sn-glycerol 3-phosphate(2-)  (intracellular)
   Genes: M013TW_1421

14. sn-Glycerol-3-phosphate:(acceptor) 2-oxidoreductase (MNXR55514_i), EC 1.1.5.3, 1.1.99.5
   H(+) + sn-glycerol 3-phosphate(2-) + FAD <=> H(+) + FADH2 + glycerone phosphate  (intracellular)
   Genes: M013TW_1242

15. sn-Glycero-3-phosphocholine glycerophosphohydrolase (MNXR2802_i), EC 3.1.4.2, 3.1.4.46
   H2O + L-alpha-glycerophosphocholine <=> H(+) + sn-glycerol 3-phosphate(2-) + choline  (intracellular)
   Genes: M013TW_0043 or M013TW_0207 or M013TW_0878 or M013TW_1052 or M013TW_1733

16. CDP-diacylglycerol:sn-glycerol-3-phosphate 3-phosphatidyltransferase (MNXR1099_i), EC 2.7.8.5
   H(+) + CMP + 3-(3-sn-phosphatidyl)-sn-glycerol 1-phosphate <=> a CDP-diacylglycerol + sn-glycerol 3-phosphate(2-)  (intracellular)
   Genes: M013TW_1225

17. CDP-diacylglycerol:phosphatidylglycerol 3-phosphatidyltransferase (MNXR59314_i), EC 2.7.8.-, 2.7.8.5
   H(+) + CMP + a cardiolipin <=> a CDP-diacylglycerol + sn-glycerol 3-phosphate(2-)  (intracellular)
   Genes: M013TW_1270 or M013TW_2046

18. R07390 (MNXR56282_i), EC 2.7.8.-
   alditol + a cardiolipin <=> 2 sn-glycerol 3-phosphate(2-)  (intracellular)
   Genes: M013TW_1270 or M013TW_2046

Genes: M013TW_1741, M013TW_1167, M013TW_1300, M013TW_1584, M013TW_1975, M013TW_0043, M013TW_0207, M013TW_0878, M013TW_1052, M013TW_1733, M013TW_1421, M013TW_1242, M013TW_1201, M013TW_0629, M013TW_1225, M013TW_1270, M013TW_2046